A KEGG organism pathway
Organism: Pseudomonas savastanoi pv. phaseolicola 1448A (Prokaryotes > Bacteria > other Gammaproteobacteria > Pseudomonas) (part 1 of 3)
The steps and any description are KEGG's general ones. This genome's genes are matched to them by orthology.

Reaction sequence 1
1. Pyruvate <=> (S)-2-Acetolactate. (S)-2-Acetolactate + CO2 <=> 2 Pyruvate (R00226, EC 2.2.1.6). Catalysed by acetolactate synthase I/II/III large subunit: ilvB (PSPPH_0872); acetolactate synthase I/III small subunit: ilvN (PSPPH_0873).
2. (S)-2-Acetolactate <=> 3-Hydroxy-3-methyl-2-oxobutanoic acid (R05071, EC 1.1.1.86). Catalysed by ketol-acid reductoisomerase: ilvC (PSPPH_0874).
3. 3-Hydroxy-3-methyl-2-oxobutanoic acid <=> (R)-2,3-Dihydroxy-3-methylbutanoate. (R)-2,3-Dihydroxy-3-methylbutanoate + NADP+ <=> 3-Hydroxy-3-methyl-2-oxobutanoic acid + NADPH + H+ (R04440, EC 1.1.1.86). Catalysed by ketol-acid reductoisomerase: ilvC.
  Alternative to steps 2-3: (S)-2-Acetolactate => (R)-2,3-Dihydroxy-3-methylbutanoate. (R)-2,3-Dihydroxy-3-methylbutanoate + NADP+ <=> (S)-2-Acetolactate + NADPH + H+ (R04439, EC 1.1.1.86). Catalysed by ketol-acid reductoisomerase: ilvC.
4. (R)-2,3-Dihydroxy-3-methylbutanoate <=> 3-Methyl-2-oxobutanoic acid. (R)-2,3-Dihydroxy-3-methylbutanoate <=> 3-Methyl-2-oxobutanoic acid + H2O (R04441, EC 4.2.1.9). Catalysed by dihydroxy-acid dehydratase: ilvD (PSPPH_0460).
5. 3-Methyl-2-oxobutanoic acid <=> L-Valine. L-Valine + 2-Oxoglutarate <=> 3-Methyl-2-oxobutanoic acid + L-Glutamate (R01214, EC 2.6.1.42). Catalysed by branched-chain amino acid aminotransferase: ilvE (PSPPH_1218).
6. New starting compound: 2-Oxobutanoate <=> (S)-2-Aceto-2-hydroxybutanoate. Pyruvate + 2-Oxobutanoate <=> (S)-2-Aceto-2-hydroxybutanoate + CO2 (R08648, EC 2.2.1.6). Catalysed by acetolactate synthase I/II/III large subunit: ilvB; acetolactate synthase I/III small subunit: ilvN.
7. (S)-2-Aceto-2-hydroxybutanoate <=> (R)-3-Hydroxy-3-methyl-2-oxopentanoate (R05069, EC 1.1.1.86). Catalysed by ketol-acid reductoisomerase: ilvC.
8. (R)-3-Hydroxy-3-methyl-2-oxopentanoate <=> (R)-2,3-Dihydroxy-3-methylpentanoate. (R)-2,3-Dihydroxy-3-methylpentanoate + NADP+ <=> (R)-3-Hydroxy-3-methyl-2-oxopentanoate + NADPH + H+ (R05068, EC 1.1.1.86). Catalysed by ketol-acid reductoisomerase: ilvC.
9. (R)-2,3-Dihydroxy-3-methylpentanoate <=> (S)-3-Methyl-2-oxopentanoic acid. (R)-2,3-Dihydroxy-3-methylpentanoate <=> (S)-3-Methyl-2-oxopentanoic acid + H2O (R05070, EC 4.2.1.9). Catalysed by dihydroxy-acid dehydratase: ilvD.
10. (S)-3-Methyl-2-oxopentanoic acid <=> L-Isoleucine. L-Isoleucine + 2-Oxoglutarate <=> (S)-3-Methyl-2-oxopentanoic acid + L-Glutamate (R02199, EC 2.6.1.42). Catalysed by branched-chain amino acid aminotransferase: ilvE.

Reaction sequence 2
1. 5-Phospho-alpha-D-ribose 1-diphosphate <=> 1-(5-Phospho-D-ribosyl)-ATP. 1-(5-Phospho-D-ribosyl)-ATP + Diphosphate <=> ATP + 5-Phospho-alpha-D-ribose 1-diphosphate (R01071, EC 2.4.2.17). Catalysed by ATP phosphoribosyltransferase: hisG (PSPPH_4138); ATP phosphoribosyltransferase regulatory subunit: PSPPH_0569.
2. 1-(5-Phospho-D-ribosyl)-ATP <=> Phosphoribosyl-AMP. 1-(5-Phospho-D-ribosyl)-ATP + H2O <=> Phosphoribosyl-AMP + Diphosphate (R04035, EC 3.6.1.31). Catalysed by phosphoribosyl-ATP pyrophosphohydrolase: hisE (PSPPH_0368).
3. Phosphoribosyl-AMP <=> 5-(5-Phospho-D-ribosylaminoformimino)-1-(5-phosphoribosyl)-imidazole-4-carboxamide. Phosphoribosyl-AMP + H2O <=> 5-(5-Phospho-D-ribosylaminoformimino)-1-(5-phosphoribosyl)-imidazole-4-carboxamide (R04037, EC 3.5.4.19). Catalysed by phosphoribosyl-AMP cyclohydrolase: hisI (PSPPH_0369).
4. 5-(5-Phospho-D-ribosylaminoformimino)-1-(5-phosphoribosyl)-imidazole-4-carboxamide <=> N-(5'-Phospho-D-1'-ribulosylformimino)-5-amino-1-(5''-phospho-D-ribosyl)-4-imidazolecarboxamide (R04640, EC 5.3.1.16). Catalysed by phosphoribosylformimino-5-aminoimidazole carboxamide ribotide isomerase: hisA (PSPPH_4923).
5. N-(5'-Phospho-D-1'-ribulosylformimino)-5-amino-1-(5''-phospho-D-ribosyl)-4-imidazolecarboxamide <=> D-erythro-1-(Imidazol-4-yl)glycerol 3-phosphate. N-(5'-Phospho-D-1'-ribulosylformimino)-5-amino-1-(5''-phospho-D-ribosyl)-4-imidazolecarboxamide + L-Glutamine <=> D-erythro-1-(Imidazol-4-yl)glycerol 3-phosphate + 1-(5'-Phosphoribosyl)-5-amino-4-imidazolecarboxamide + L-Glutamate (R04558, EC 4.3.2.10). Catalysed by imidazole glycerol-phosphate synthase subunit HisF: PSPPH_4922; imidazole glycerol-phosphate synthase subunit HisH: hisH (PSPPH_4925).
6. D-erythro-1-(Imidazol-4-yl)glycerol 3-phosphate <=> 3-(Imidazol-4-yl)-2-oxopropyl phosphate. D-erythro-1-(Imidazol-4-yl)glycerol 3-phosphate <=> 3-(Imidazol-4-yl)-2-oxopropyl phosphate + H2O (R03457, EC 4.2.1.19). Catalysed by imidazoleglycerol-phosphate dehydratase: hisB (PSPPH_4926).
7. 3-(Imidazol-4-yl)-2-oxopropyl phosphate <=> L-Histidinol phosphate. L-Histidinol phosphate + 2-Oxoglutarate <=> 3-(Imidazol-4-yl)-2-oxopropyl phosphate + L-Glutamate (R03243, EC 2.6.1.9). Catalysed by histidinol-phosphate aminotransferase: hisC (PSPPH_4136).
8. L-Histidinol phosphate <=> L-Histidinol. L-Histidinol phosphate + H2O <=> L-Histidinol + Orthophosphate (R03013, EC 3.1.3.15). Catalysed by histidinol-phosphatase: PSPPH_1589, PSPPH_4876.
9. L-Histidinol <=> L-Histidinal. L-Histidinol + NAD+ <=> L-Histidinal + NADH + H+ (R03012, EC 1.1.1.23). Catalysed by histidinol dehydrogenase: hisD (PSPPH_4137).
10. L-Histidinal <=> L-Histidine. L-Histidinal + H2O + NAD+ <=> L-Histidine + NADH + H+ (R01163, EC 1.1.1.23). Catalysed by histidinol dehydrogenase: hisD.

Reaction sequence 3
1. L-Glutamate <=> L-Glutamyl-tRNA(Glu). tRNA(Glu) + L-Glutamate + ATP <=> L-Glutamyl-tRNA(Glu) + Diphosphate + AMP (R05578, EC 6.1.1.17). Catalysed by glutamyl-tRNA synthetase: gltX (PSPPH_1942).
2. L-Glutamyl-tRNA(Glu) <=> (S)-4-Amino-5-oxopentanoate. L-Glutamyl-tRNA(Glu) + NADPH + H+ <=> (S)-4-Amino-5-oxopentanoate + tRNA(Glu) + NADP+ (R04109, EC 1.2.1.70). Catalysed by glutamyl-tRNA reductase: hemA (PSPPH_0996).
3. (S)-4-Amino-5-oxopentanoate <=> 5-Aminolevulinate. 5-Aminolevulinate <=> (S)-4-Amino-5-oxopentanoate (R02272, EC 5.4.3.8). Catalysed by glutamate-1-semialdehyde 2,1-aminomutase: PSPPH_2738, PSPPH_2771, hemL (PSPPH_4384).
4. 5-Aminolevulinate <=> Porphobilinogen. 2 5-Aminolevulinate <=> Porphobilinogen + 2 H2O (R00036, EC 4.2.1.24). Catalysed by porphobilinogen synthase: hemB (PSPPH_0279).
5. Porphobilinogen <=> Hydroxymethylbilane. 4 Porphobilinogen + H2O <=> Hydroxymethylbilane + 4 Ammonia (R00084, EC 2.5.1.61). Catalysed by hydroxymethylbilane synthase: hemC (PSPPH_0067).
6. Hydroxymethylbilane <=> Uroporphyrinogen III. Hydroxymethylbilane <=> Uroporphyrinogen III + H2O (R03165, EC 4.2.1.75). Catalysed by uroporphyrinogen-III synthase: hemD (PSPPH_0066).
7. Uroporphyrinogen III <=> Coproporphyrinogen III. Uroporphyrinogen III <=> Coproporphyrinogen III + 4 CO2 (R03197, EC 4.1.1.37). Catalysed by uroporphyrinogen decarboxylase: hemE (PSPPH_0404).
8. Coproporphyrinogen III <=> Protoporphyrinogen IX. Coproporphyrinogen III + Oxygen <=> Protoporphyrinogen IX + 2 CO2 + 2 H2O (R03220, EC 1.3.3.3). Catalysed by coproporphyrinogen III oxidase: hemF (PSPPH_0026). Alternatively: Coproporphyrinogen III + 2 S-Adenosyl-L-methionine <=> Protoporphyrinogen IX + 2 CO2 + 2 L-Methionine + 2 5'-Deoxyadenosine (R06895, EC 1.3.98.3). Catalysed by oxygen-independent coproporphyrinogen III oxidase: hemN (PSPPH_3349).
9. Protoporphyrinogen IX => Protoporphyrin. Protoporphyrinogen IX + 3 Acceptor <=> Protoporphyrin + 3 Reduced acceptor (R12605, EC 1.3.99.-). Catalysed by protoporphyrinogen IX oxidase: PSPPH_0683.
10. Protoporphyrin <=> Heme. Protoporphyrin + Fe2+ <=> Heme + 2 H+ (R00310, EC 4.98.1.1). Catalysed by protoporphyrin/coproporphyrin ferrochelatase: hemH (PSPPH_1016).

Reaction sequence 4
1. GTP <=> 2,5-Diamino-6-(5-phospho-D-ribosylamino)pyrimidin-4(3H)-one. GTP + 4 H2O <=> Formate + 2,5-Diamino-6-(5-phospho-D-ribosylamino)pyrimidin-4(3H)-one + 2 Orthophosphate (R00425, EC 3.5.4.25). Catalysed by GTP cyclohydrolase II: ribA (PSPPH_4501); 3,4-dihydroxy 2-butanone 4-phosphate synthase / GTP cyclohydrolase II: ribBA1 (PSPPH_2560), ribBA2 (PSPPH_4505).
2. 2,5-Diamino-6-(5-phospho-D-ribosylamino)pyrimidin-4(3H)-one <=> 5-Amino-6-(5'-phosphoribosylamino)uracil. 2,5-Diamino-6-(5-phospho-D-ribosylamino)pyrimidin-4(3H)-one + H2O <=> 5-Amino-6-(5'-phosphoribosylamino)uracil + Ammonia (R03459, EC 3.5.4.26). Catalysed by diaminohydroxyphosphoribosylaminopyrimidine deaminase / 5-amino-6-(5-phosphoribosylamino)uracil reductase: ribD (PSPPH_4507).
3. 5-Amino-6-(5'-phosphoribosylamino)uracil <=> 5-Amino-6-(5'-phospho-D-ribitylamino)uracil. 5-Amino-6-(5'-phospho-D-ribitylamino)uracil + NADP+ <=> 5-Amino-6-(5'-phosphoribosylamino)uracil + NADPH + H+ (R03458, EC 1.1.1.193). Catalysed by diaminohydroxyphosphoribosylaminopyrimidine deaminase / 5-amino-6-(5-phosphoribosylamino)uracil reductase: ribD.
4. 5-Amino-6-(5'-phospho-D-ribitylamino)uracil <=> 5-Amino-6-(1-D-ribitylamino)uracil. 5-Amino-6-(5'-phospho-D-ribitylamino)uracil + H2O <=> 5-Amino-6-(1-D-ribitylamino)uracil + Orthophosphate (R07280, EC 3.1.3.104). Catalysed by FMN hydrolase / 5-amino-6-(5-phospho-D-ribitylamino)uracil phosphatase: PSPPH_5004.
5. New starting compound: D-Ribulose 5-phosphate <=> L-3,4-Dihydroxybutan-2-one 4-phosphate. D-Ribulose 5-phosphate <=> L-3,4-Dihydroxybutan-2-one 4-phosphate + Formate (R07281, EC 4.1.99.12). Catalysed by 3,4-dihydroxy 2-butanone 4-phosphate synthase / GTP cyclohydrolase II: ribBA1, ribBA2.
6. 5-Amino-6-(1-D-ribitylamino)uracil + L-3,4-Dihydroxybutan-2-one 4-phosphate <=> 6,7-Dimethyl-8-(D-ribityl)lumazine. 5-Amino-6-(1-D-ribitylamino)uracil + L-3,4-Dihydroxybutan-2-one 4-phosphate <=> 6,7-Dimethyl-8-(D-ribityl)lumazine + 2 H2O + Orthophosphate (R04457, EC 2.5.1.78). Catalysed by 6,7-dimethyl-8-ribityllumazine synthase: ribH (PSPPH_3514), PSPPH_4504.
7. 6,7-Dimethyl-8-(D-ribityl)lumazine <=> Riboflavin. 2 6,7-Dimethyl-8-(D-ribityl)lumazine <=> Riboflavin + 5-Amino-6-(1-D-ribitylamino)uracil (R00066, EC 2.5.1.9). Catalysed by riboflavin synthase: ribE (PSPPH_4506).
8. Riboflavin <=> FMN. ATP + Riboflavin <=> ADP + FMN (R00549, EC 2.7.1.26). Catalysed by riboflavin kinase / FMN adenylyltransferase: ribF (PSPPH_0720).
9. FMN <=> FAD. ATP + FMN <=> Diphosphate + FAD (R00161, EC 2.7.7.2). Catalysed by riboflavin kinase / FMN adenylyltransferase: ribF.

Reaction sequence 5
1. Chorismate <=> 4-Hydroxybenzoate. 4-Hydroxybenzoate + Pyruvate <=> Chorismate (R01302, EC 4.1.3.40). Catalysed by chorismate lyase: PSPPH_5112.
2. 4-Hydroxybenzoate + all-trans-Polyprenyl diphosphate <=> 4-Hydroxy-3-polyprenylbenzoate. all-trans-Polyprenyl diphosphate + 4-Hydroxybenzoate <=> 4-Hydroxy-3-polyprenylbenzoate + Diphosphate (R05000, EC 2.5.1.39). Catalysed by 4-hydroxybenzoate polyprenyltransferase: ubiA (PSPPH_5113).
3. 4-Hydroxy-3-polyprenylbenzoate <=> 2-Polyprenylphenol. 2-Polyprenylphenol + CO2 <=> 4-Hydroxy-3-polyprenylbenzoate (R04985, EC 4.1.1.98). Catalysed by 4-hydroxy-3-polyprenylbenzoate decarboxylase: ubiD (PSPPH_0289); flavin prenyltransferase: PSPPH_4664.
4. 2-Polyprenylphenol <=> 2-Polyprenyl-6-hydroxyphenol. 2-Polyprenylphenol + NADPH + H+ + Oxygen <=> 2-Polyprenyl-6-hydroxyphenol + NADP+ + H2O (R08768, EC 1.14.13.240). Catalysed by 2-polyprenylphenol 6-hydroxylase: PSPPH_0308.
5. 2-Polyprenyl-6-hydroxyphenol <=> 2-Polyprenyl-6-methoxyphenol. 2-Polyprenyl-6-hydroxyphenol + S-Adenosyl-L-methionine <=> 2-Polyprenyl-6-methoxyphenol + S-Adenosyl-L-homocysteine (R08769, EC 2.1.1.222). Catalysed by 2-polyprenyl-6-hydroxyphenyl methylase / 3-demethylubiquinone-9 3-methyltransferase: ubiG (PSPPH_3670).
6. 2-Polyprenyl-6-methoxyphenol <=> 2-Methoxy-6-all-trans-polyprenyl-1,4-benzoquinol. 2-Polyprenyl-6-methoxyphenol + Oxygen <=> 2-Methoxy-6-all-trans-polyprenyl-1,4-benzoquinol + H2O (R12658, EC 1.14.13.-). Catalysed by 2-octaprenyl-6-methoxyphenol hydroxylase: ubiH (PSPPH_0307).
7. 2-Methoxy-6-all-trans-polyprenyl-1,4-benzoquinol <=> 5-Methoxy-2-methyl-3-(all-trans-polyprenyl)benzene-1,4-diol. S-Adenosyl-L-methionine + 2-Methoxy-6-all-trans-polyprenyl-1,4-benzoquinol <=> S-Adenosyl-L-homocysteine + 5-Methoxy-2-methyl-3-(all-trans-polyprenyl)benzene-1,4-diol (R09737, EC 2.1.1.201). Catalysed by demethylmenaquinone methyltransferase / 2-methoxy-6-polyprenyl-1,4-benzoquinol methylase: ubiE (PSPPH_0372).
8. 5-Methoxy-2-methyl-3-(all-trans-polyprenyl)benzene-1,4-diol <=> 3-Demethylubiquinol. 5-Methoxy-2-methyl-3-(all-trans-polyprenyl)benzene-1,4-diol + Reduced acceptor + Oxygen <=> 3-Demethylubiquinol + Acceptor + H2O (R12067, EC 1.14.99.60). Catalysed by 3-demethoxyubiquinol 3-hydroxylase: PSPPH_0679.
9. 3-Demethylubiquinol <=> Ubiquinol. S-Adenosyl-L-methionine + 3-Demethylubiquinol <=> S-Adenosyl-L-homocysteine + Ubiquinol (R12657, EC 2.1.1.64). Catalysed by 2-polyprenyl-6-hydroxyphenyl methylase / 3-demethylubiquinone-9 3-methyltransferase: ubiG.

Reaction sequence 6
1. L-Glutamyl-tRNA(Glu) <=> (S)-4-Amino-5-oxopentanoate. Reaction R04109 (hemA), as in step 2 of reaction sequence 3.
2. (S)-4-Amino-5-oxopentanoate <=> 5-Aminolevulinate. Reaction R02272 (PSPPH_2738, PSPPH_2771, hemL), as in step 3 of reaction sequence 3.
3. 5-Aminolevulinate <=> Porphobilinogen. Reaction R00036 (hemB), as in step 4 of reaction sequence 3.
4. Porphobilinogen <=> Hydroxymethylbilane. Reaction R00084 (hemC), as in step 5 of reaction sequence 3.
5. Hydroxymethylbilane <=> Uroporphyrinogen III. Reaction R03165 (hemD), as in step 6 of reaction sequence 3.
6. Uroporphyrinogen III <=> Precorrin 2. 2 S-Adenosyl-L-methionine + Uroporphyrinogen III <=> 2 S-Adenosyl-L-homocysteine + Precorrin 2 (R03194, EC 2.1.1.107). Catalysed by uroporphyrin-III C-methyltransferase / precorrin-2 dehydrogenase / sirohydrochlorin ferrochelatase: cysG (PSPPH_3088); uroporphyrin-III C-methyltransferase: cobA (PSPPH_2069); uroporphyrin-III C-methyltransferase: PSPPH_0065.
7. Precorrin 2 <=> Sirohydrochlorin. Precorrin 2 + NAD+ <=> Sirohydrochlorin + NADH + H+ (R03947, EC 1.3.1.76). Catalysed by uroporphyrin-III C-methyltransferase / precorrin-2 dehydrogenase / sirohydrochlorin ferrochelatase: cysG.
8. Sirohydrochlorin <=> Siroheme. Siroheme + 2 H+ <=> Fe2+ + Sirohydrochlorin (R02864, EC 4.99.1.4). Catalysed by uroporphyrin-III C-methyltransferase / precorrin-2 dehydrogenase / sirohydrochlorin ferrochelatase: cysG.

Reaction sequence 7
1. Phosphoenolpyruvate + D-Erythrose 4-phosphate <=> 2-Dehydro-3-deoxy-D-arabino-heptonate 7-phosphate. Phosphoenolpyruvate + D-Erythrose 4-phosphate + H2O <=> 2-Dehydro-3-deoxy-D-arabino-heptonate 7-phosphate + Orthophosphate (R01826, EC 2.5.1.54). Catalysed by 3-deoxy-7-phosphoheptulonate synthase: PSPPH_2044, PSPPH_2325, PSPPH_3636.
2. 2-Dehydro-3-deoxy-D-arabino-heptonate 7-phosphate <=> 3-Dehydroquinate. 2-Dehydro-3-deoxy-D-arabino-heptonate 7-phosphate <=> 3-Dehydroquinate + Orthophosphate (R03083, EC 4.2.3.4). Catalysed by 3-dehydroquinate synthase: aroB (PSPPH_0396).
3. 3-Dehydroquinate <=> 3-Dehydroshikimate. 3-Dehydroquinate <=> 3-Dehydroshikimate + H2O (R03084, EC 4.2.1.10). Catalysed by 3-dehydroquinate dehydratase II: aroQ (PSPPH_4442).
4. 3-Dehydroshikimate <=> Shikimate. Shikimate + NADP+ <=> 3-Dehydroshikimate + NADPH + H+ (R02413, EC 1.1.1.25). Catalysed by shikimate dehydrogenase: aroE (PSPPH_0027), PSPPH_2576.
5. Shikimate <=> Shikimate 3-phosphate. ATP + Shikimate <=> ADP + Shikimate 3-phosphate (R02412, EC 2.7.1.71). Catalysed by shikimate kinase: aroK (PSPPH_0395).
6. Shikimate 3-phosphate <=> 5-O-(1-Carboxyvinyl)-3-phosphoshikimate. Phosphoenolpyruvate + Shikimate 3-phosphate <=> Orthophosphate + 5-O-(1-Carboxyvinyl)-3-phosphoshikimate (R03460, EC 2.5.1.19). Catalysed by 3-phosphoshikimate 1-carboxyvinyltransferase: aroA (PSPPH_0925), PSPPH_3664.
7. 5-O-(1-Carboxyvinyl)-3-phosphoshikimate <=> Chorismate. 5-O-(1-Carboxyvinyl)-3-phosphoshikimate <=> Chorismate + Orthophosphate (R01714, EC 4.2.3.5). Catalysed by chorismate synthase: aroC (PSPPH_1812).

Reaction sequence 8
1. Chorismate <=> Anthranilate. Chorismate + Ammonia <=> Anthranilate + Pyruvate + H2O (R00985, EC 4.1.3.27). Catalysed by anthranilate synthase component I: trpE (PSPPH_0649); anthranilate synthase component II: trpG (PSPPH_0672). Alternatively: Chorismate + L-Glutamine <=> Anthranilate + Pyruvate + L-Glutamate (R00986, EC 4.1.3.27). Catalysed by anthranilate synthase component I: trpE; anthranilate synthase component II: trpG.
2. Anthranilate <=> N-(5-Phospho-D-ribosyl)anthranilate. N-(5-Phospho-D-ribosyl)anthranilate + Diphosphate <=> Anthranilate + 5-Phospho-alpha-D-ribose 1-diphosphate (R01073, EC 2.4.2.18). Catalysed by anthranilate phosphoribosyltransferase: trpD (PSPPH_0673).
3. N-(5-Phospho-D-ribosyl)anthranilate <=> 1-(2-Carboxyphenylamino)-1-deoxy-D-ribulose 5-phosphate (R03509, EC 5.3.1.24). Catalysed by phosphoribosylanthranilate isomerase: trpF (PSPPH_1657).
4. 1-(2-Carboxyphenylamino)-1-deoxy-D-ribulose 5-phosphate <=> Indoleglycerol phosphate. 1-(2-Carboxyphenylamino)-1-deoxy-D-ribulose 5-phosphate <=> Indoleglycerol phosphate + CO2 + H2O (R03508, EC 4.1.1.48). Catalysed by indole-3-glycerol phosphate synthase: trpC (PSPPH_0674).
5. Indoleglycerol phosphate <=> L-Tryptophan. L-Serine + Indoleglycerol phosphate <=> L-Tryptophan + D-Glyceraldehyde 3-phosphate + H2O (R02722, EC 4.2.1.20). Catalysed by tryptophan synthase alpha chain: trpA (PSPPH_0035); tryptophan synthase beta chain: trpB (PSPPH_0036).

Reaction sequence 9
1. L-Aspartate <=> 4-Phospho-L-aspartate. ATP + L-Aspartate <=> ADP + 4-Phospho-L-aspartate (R00480, EC 2.7.2.4). Catalysed by aspartate kinase: PSPPH_3511.
2. 4-Phospho-L-aspartate <=> L-Aspartate 4-semialdehyde. L-Aspartate 4-semialdehyde + Orthophosphate + NADP+ <=> 4-Phospho-L-aspartate + NADPH + H+ (R02291, EC 1.2.1.11). Catalysed by aspartate-semialdehyde dehydrogenase: asd (PSPPH_1955).
3. L-Aspartate 4-semialdehyde <=> L-Homoserine. L-Homoserine + NAD+ <=> L-Aspartate 4-semialdehyde + NADH + H+ (R01773, EC 1.1.1.3). Catalysed by homoserine dehydrogenase: hom (PSPPH_1360). Alternatively: L-Homoserine + NADP+ <=> L-Aspartate 4-semialdehyde + NADPH + H+ (R01775, EC 1.1.1.3). Catalysed by homoserine dehydrogenase: hom.
4. L-Homoserine <=> O-Phospho-L-homoserine. ATP + L-Homoserine <=> ADP + O-Phospho-L-homoserine (R01771, EC 2.7.1.39). Catalysed by phosphoserine / homoserine phosphotransferase: thrH (PSPPH_2050); homoserine kinase type II: thrB (PSPPH_0261).
5. O-Phospho-L-homoserine <=> L-Threonine. O-Phospho-L-homoserine + H2O <=> L-Threonine + Orthophosphate (R01466, EC 4.2.3.1). Catalysed by threonine synthase: thrC (PSPPH_1361).

Reaction sequence 10
1. 3-Methyl-2-oxobutanoic acid + Acetyl-CoA <=> alpha-Isopropylmalate. alpha-Isopropylmalate + CoA <=> Acetyl-CoA + 3-Methyl-2-oxobutanoic acid + H2O (R01213, EC 2.3.3.13). Catalysed by 2-isopropylmalate synthase: leuA (PSPPH_1329).
2. alpha-Isopropylmalate <=> (2R,3S)-3-Isopropylmalate. alpha-Isopropylmalate <=> 2-Isopropylmaleate + H2O (R03968, EC 4.2.1.33). Catalysed by 3-isopropylmalate/(R)-2-methylmalate dehydratase large subunit: leuC (PSPPH_1952); 3-isopropylmalate/(R)-2-methylmalate dehydratase small subunit: leuD (PSPPH_1953). Then: (2R,3S)-3-Isopropylmalate <=> 2-Isopropylmaleate + H2O (R04001, EC 4.2.1.33). Catalysed by 3-isopropylmalate/(R)-2-methylmalate dehydratase large subunit: leuC; 3-isopropylmalate/(R)-2-methylmalate dehydratase small subunit: leuD.
3. (2R,3S)-3-Isopropylmalate => 4-Methyl-2-oxopentanoate. (2R,3S)-3-Isopropylmalate + NAD+ <=> (2S)-2-Isopropyl-3-oxosuccinate + NADH + H+ (R04426, EC 1.1.1.85). Catalysed by 3-isopropylmalate dehydrogenase: leuB (PSPPH_1954). Then: 4-Methyl-2-oxopentanoate + CO2 <=> (2S)-2-Isopropyl-3-oxosuccinate (R01652). Non-enzymatic.

Reaction sequence 11
1. D-Glucose 1-phosphate <=> dTDP-glucose. dTTP + D-Glucose 1-phosphate <=> Diphosphate + dTDP-glucose (R02328, EC 2.7.7.24). Catalysed by glucose-1-phosphate thymidylyltransferase: rfbA (PSPPH_0967).
2. dTDP-glucose <=> dTDP-4-oxo-6-deoxy-D-glucose. dTDP-glucose <=> dTDP-4-oxo-6-deoxy-D-glucose + H2O (R06513, EC 4.2.1.46). Catalysed by dTDP-glucose 4,6-dehydratase: rfbB1 (PSPPH_0150), rfbB2 (PSPPH_0969).
3. dTDP-4-oxo-6-deoxy-D-glucose <=> dTDP-4-dehydro-beta-L-rhamnose (R06514, EC 5.1.3.13). Catalysed by dTDP-4-dehydrorhamnose 3,5-epimerase: rfbC (PSPPH_0149).
4. dTDP-4-dehydro-beta-L-rhamnose <=> dTDP-L-rhamnose. dTDP-L-rhamnose + NADP+ <=> dTDP-4-dehydro-beta-L-rhamnose + NADPH + H+ (R02777, EC 1.1.1.133). Catalysed by dTDP-4-dehydrorhamnose reductase: rfbD (PSPPH_0968), PSPPH_4520.

Reaction sequence 12
1. Chorismate <=> Prephenate (R01715, EC 5.4.99.5). Catalysed by chorismate mutase: aroH (PSPPH_4849); chorismate mutase / prephenate dehydratase: pheA (PSPPH_3665).
2. Prephenate <=> Phenylpyruvate. Prephenate <=> Phenylpyruvate + H2O + CO2 (R01373, EC 4.2.1.51, 4.2.1.91). Catalysed by cyclohexadienyl dehydratase: PSPPH_1221; chorismate mutase / prephenate dehydratase: pheA.
3. Phenylpyruvate <=> L-Phenylalanine. L-Phenylalanine + 2-Oxoglutarate <=> Phenylpyruvate + L-Glutamate (R00694, EC 2.6.1.1, 2.6.1.57, 2.6.1.9). Catalysed by aspartate aminotransferase: aspB (PSPPH_2453); histidinol-phosphate aminotransferase: hisC; aromatic-amino-acid transaminase: aspC (PSPPH_1939), tyrB (PSPPH_4927).

Reaction sequence 13
1. L-Serine <=> O-Acetyl-L-serine. L-Serine + Acetyl-CoA <=> O-Acetyl-L-serine + CoA (R00586, EC 2.3.1.30). Catalysed by serine O-acetyltransferase: PSPPH_0344, cysE1 (PSPPH_1307), cysE2 (PSPPH_1714).
2. O-Acetyl-L-serine + Hydrogen sulfide <=> L-Cysteine. O-Acetyl-L-serine + Hydrogen sulfide <=> L-Cysteine + Acetate (R00897, EC 2.5.1.47). Catalysed by cysteine synthase: cysK (PSPPH_1566).

Reaction sequence 14 (genes listed for only part of it)
1. D-Glyceraldehyde 3-phosphate + Pyruvate <=> 1-Deoxy-D-xylulose 5-phosphate. Pyruvate + D-Glyceraldehyde 3-phosphate <=> 1-Deoxy-D-xylulose 5-phosphate + CO2 (R05636, EC 2.2.1.7). Catalysed by 1-deoxy-D-xylulose-5-phosphate synthase: dxs (PSPPH_0599).
2. 1-Deoxy-D-xylulose 5-phosphate <=> 2-C-Methyl-D-erythritol 4-phosphate. 2-C-Methyl-D-erythritol 4-phosphate + NADP+ <=> 1-Deoxy-D-xylulose 5-phosphate + NADPH + H+ (R05688, EC 1.1.1.267). Catalysed by 1-deoxy-D-xylulose-5-phosphate reductoisomerase: dxr (PSPPH_3834).
3. 2-C-Methyl-D-erythritol 4-phosphate <=> 4-(Cytidine 5'-diphospho)-2-C-methyl-D-erythritol. 2-C-Methyl-D-erythritol 4-phosphate + CTP <=> 4-(Cytidine 5'-diphospho)-2-C-methyl-D-erythritol + Diphosphate (R05633, EC 2.7.7.60). Catalysed by 2-C-methyl-D-erythritol 4-phosphate cytidylyltransferase: ispD (PSPPH_3818).
4. 4-(Cytidine 5'-diphospho)-2-C-methyl-D-erythritol <=> 2-Phospho-4-(cytidine 5'-diphospho)-2-C-methyl-D-erythritol. 4-(Cytidine 5'-diphospho)-2-C-methyl-D-erythritol + ATP <=> 2-Phospho-4-(cytidine 5'-diphospho)-2-C-methyl-D-erythritol + ADP (R05634, EC 2.7.1.148). Catalysed by 4-diphosphocytidyl-2-C-methyl-D-erythritol kinase: ispE (PSPPH_0993).
5. 2-Phospho-4-(cytidine 5'-diphospho)-2-C-methyl-D-erythritol <=> 2-C-Methyl-D-erythritol 2,4-cyclodiphosphate. 2-Phospho-4-(cytidine 5'-diphospho)-2-C-methyl-D-erythritol <=> 2-C-Methyl-D-erythritol 2,4-cyclodiphosphate + CMP (R05637, EC 4.6.1.12). Catalysed by 2-C-methyl-D-erythritol 2,4-cyclodiphosphate synthase: ispF (PSPPH_3814).
6. 2-C-Methyl-D-erythritol 2,4-cyclodiphosphate <=> 1-Hydroxy-2-methyl-2-butenyl 4-diphosphate. 2-C-Methyl-D-erythritol 2,4-cyclodiphosphate + 2 Reduced ferredoxin <=> 1-Hydroxy-2-methyl-2-butenyl 4-diphosphate + H2O + 2 Oxidized ferredoxin (R08689, EC 1.17.7.1). Catalysed by (E)-4-hydroxy-3-methylbut-2-enyl-diphosphate synthase: ispG (PSPPH_1320). Alternatively: 1-Hydroxy-2-methyl-2-butenyl 4-diphosphate + H2O + Oxidized flavodoxin <=> 2-C-Methyl-D-erythritol 2,4-cyclodiphosphate + Reduced flavodoxin (R10859, EC 1.17.7.3). Catalysed by (E)-4-hydroxy-3-methylbut-2-enyl-diphosphate synthase: ispG.
7. 1-Hydroxy-2-methyl-2-butenyl 4-diphosphate <=> Isopentenyl diphosphate. 1-Hydroxy-2-methyl-2-butenyl 4-diphosphate + 2 Reduced ferredoxin + 2 H+ <=> Isopentenyl diphosphate + 2 Oxidized ferredoxin + H2O (R05884, EC 1.17.7.4). Catalysed by 4-hydroxy-3-methylbut-2-en-1-yl diphosphate reductase: ispH (PSPPH_0724).
8. Isopentenyl diphosphate <=> Dimethylallyl diphosphate. Reaction R01123. No gene is listed for this step.

Reaction sequence 15 (genes listed for only part of it)
1. L-Aspartate <=> 4-Phospho-L-aspartate. Reaction R00480 (PSPPH_3511), as in step 1 of reaction sequence 9.
2. 4-Phospho-L-aspartate <=> L-Aspartate 4-semialdehyde. Reaction R02291 (asd), as in step 2 of reaction sequence 9.
3. L-Aspartate 4-semialdehyde <=> (2S,4S)-4-Hydroxy-2,3,4,5-tetrahydrodipicolinate. L-Aspartate 4-semialdehyde + Pyruvate <=> (2S,4S)-4-Hydroxy-2,3,4,5-tetrahydrodipicolinate + H2O (R10147, EC 4.3.3.7). Catalysed by 4-hydroxy-tetrahydrodipicolinate synthase: dapA (PSPPH_1537), PSPPH_1611.
4. (2S,4S)-4-Hydroxy-2,3,4,5-tetrahydrodipicolinate <=> 2,3,4,5-Tetrahydrodipicolinate. 2,3,4,5-Tetrahydrodipicolinate + NAD+ + H2O <=> (2S,4S)-4-Hydroxy-2,3,4,5-tetrahydrodipicolinate + NADH + H+ (R04198, EC 1.17.1.8). Catalysed by 4-hydroxy-tetrahydrodipicolinate reductase: dapB (PSPPH_4204). Alternatively: 2,3,4,5-Tetrahydrodipicolinate + NADP+ + H2O <=> (2S,4S)-4-Hydroxy-2,3,4,5-tetrahydrodipicolinate + NADPH + H+ (R04199, EC 1.17.1.8). Catalysed by 4-hydroxy-tetrahydrodipicolinate reductase: dapB.
5. 2,3,4,5-Tetrahydrodipicolinate <=> LL-2,6-Diaminoheptanedioate. Reaction R07613. No gene is listed for this step.
6. LL-2,6-Diaminoheptanedioate <=> meso-2,6-Diaminoheptanedioate (R02735, EC 5.1.1.7). Catalysed by diaminopimelate epimerase: dapF (PSPPH_5007).
7. meso-2,6-Diaminoheptanedioate <=> L-Lysine. meso-2,6-Diaminoheptanedioate <=> L-Lysine + CO2 (R00451, EC 4.1.1.20). Catalysed by diaminopimelate decarboxylase: lysA (PSPPH_5008).

Reaction sequence 16
1. Acetyl-CoA + Oxaloacetate <=> Citrate. Citrate + CoA <=> Acetyl-CoA + H2O + Oxaloacetate (R00351, EC 2.3.3.1, 2.3.3.5). Catalysed by citrate synthase: gltA (PSPPH_1974); 2-methylcitrate synthase: prpC (PSPPH_2057).
2. Citrate <=> cis-Aconitate. Citrate <=> cis-Aconitate + H2O (R01325, EC 4.2.1.3). Catalysed by aconitate hydratase 2 / 2-methylisocitrate dehydratase: acnB (PSPPH_3558); aconitate hydratase A / 2-methylisocitrate dehydratase: acnA (PSPPH_3326).
3. cis-Aconitate <=> Isocitrate. Isocitrate <=> cis-Aconitate + H2O (R01900, EC 4.2.1.3). Catalysed by aconitate hydratase 2 / 2-methylisocitrate dehydratase: acnB; aconitate hydratase A / 2-methylisocitrate dehydratase: acnA.
4. Isocitrate <=> Glyoxylate. Isocitrate <=> Succinate + Glyoxylate (R00479, EC 4.1.3.1). Catalysed by isocitrate/methylisocitrate lyase: aceA (PSPPH_3108).
5. Acetyl-CoA + Glyoxylate <=> (S)-Malate. (S)-Malate + CoA <=> Acetyl-CoA + H2O + Glyoxylate (R00472, EC 2.3.3.9). Catalysed by malate synthase: glcB (PSPPH_4734).

This pathway is Biosynthesis of secondary metabolites - Pseudomonas savastanoi pv. phaseolicola 1448A.
KEGG pathway psp01110
Class: Pathway map
